One subsystem of PSTv4_post_ensemble1 (gregmedlock/psy_recon), a genome-scale metabolic model of an organism or community that the file does not name: 9 reactions and 9 genes.

reaction | equation | compartment | EC | gene rule | PMID
UDP-diacyl-GlcN pyrophosphatase | UDP-2-NH-(3OH-C12:0),3-O-(3OH-C10:0)glucosamine + H2O <-> Pseudomonas aeruginosa Lipid X + 2 H+ + UMP | cytosol | - | PSPTO_3745 | -
pseudomonas Lipid A disaccaride synthase | UDP-2-NH-(3OH-C12:0),3-O-(3OH-C10:0)glucosamine + Pseudomonas aeruginosa Lipid X <-> UDP + H+ + Pseudomonas Lipid A Disaccharide | cytosol | 2.4.1.182 | PSPTO_1547 | -
Pseudomonas Tetraacyldisaccharide 4'kinase | Pseudomonas Lipid A Disaccharide + ATP <-> H+ + ADP + Pseudomonas aeruginosa Lipid A precursor | cytosol | - | PSPTO_3845 | -
Pseudomonas Lipid A Reaction | Dodecanoyl-ACP + 2-hydroxydodecanoyl-[acyl-carrier protein] + Pseudomonas aeruginosa Lipid A precursor <-> Pseudomonas aeruginosa Lipid A + 2 ACP | cytosol | - | PSPTO_0182 | -
3-deoxy-D-manno-octulosonic acid transferase | CMP-KDO + Pseudomonas aeruginosa Lipid A <-> Pseudomonas aeruginosa KDO-lipidA + H+ + CMP | cytosol | - | PSPTO_4978 | -
UDP-N-acetylglucosamine 2-epimerase | UDP-N-acetylglucosamine <-> UDP-N-acetyl-D-mannosamine | cytosol | 5.1.3.14 | PSPTO_1196 | -
2-dehydro-3-deoxy-phosphooctonate aldolase | D-Arabinose5-phosphate + H2O + Phosphoenolpyruvate -> 3-Deoxy-D-manno-octulosonate8-phosphate + H+ + Phosphate | cytosol | 2.5.1.55, 4.1.2.16 | PSPTO_1553 | -
alpha 1,3-glucosyltransferase | Pseudomonas aeruginosa LPS core precursor 3 + KDO2-lipidA + 3 UDP-glucose -> Pseudomonas aeruginosa LPS core precursor 4 + KDO2-lipidA + 3 UDP | cytosol | - | PSPTO_5001 | -
heptosyltransferase II | ADP-L-glycero-D-manno-heptose + Pseudomonas aeruginosa LPS core precursor 1 + KDO2-lipidA -> Pseudomonas aeruginosa LPS core precursor 2 + KDO2-lipidA + ADP | cytosol | - | PSPTO_5003 | -

Subsystem: Lipopolysaccharide biosynthesis